Pathway: D-Amino acid metabolism - Arthrobacter sp. ATA002
KEGG pathway arta00470
Organism: Arthrobacter sp. ATA002 (Prokaryotes > Bacteria > Actinomycetota > Arthrobacter)
Projected from a reference pathway through KEGG orthologs, so not all of it need apply to this organism.
Only part of this genome's gene assignments is listed here.
Class: Metabolism > Metabolism of other amino acids

## Reactions
  D-Arginine => D-Ornithine. D-Arginine + H2O <=> D-Ornithine + Urea (R02458, EC 3.5.3.10). Catalysed by guanidinobutyrase / D-arginase: speB (OL239_17555).
  L-Alanine <=> D-Alanine (R00401, EC 5.1.1.1). Catalysed by alanine racemase: alr (OL239_05010).
  D-Glutamine => D-Glutamate. D-Glutamine + H2O <=> D-Glutamate + Ammonia (R01579, EC 3.5.1.2). Catalysed by glutaminase: glsA (OL239_15985).
  D-Glutamate => UDP-N-acetylmuramoyl-L-alanyl-D-glutamate. ATP + UDP-N-acetylmuramoyl-L-alanine + D-Glutamate <=> ADP + Orthophosphate + UDP-N-acetylmuramoyl-L-alanyl-D-glutamate (R02783, EC 6.3.2.9). Catalysed by UDP-N-acetylmuramoylalanine--D-glutamate ligase: murD (OL239_13275).
  L-Glutamate <=> D-Glutamate (R00260, EC 5.1.1.3). Catalysed by glutamate racemase: murI (OL239_06610).
  LL-2,6-Diaminoheptanedioate <=> meso-2,6-Diaminoheptanedioate (R02735, EC 5.1.1.7). Catalysed by diaminopimelate epimerase: dapF (OL239_13915).
